Path2Models BMID000000140406: Cysteine and methionine metabolism
Organism: Micavibrio aeruginosavorus (strain ARL-13)
22 reactions and 24 genes.
The model assigns no subsystems; reactions are grouped by the KEGG pathway of their KEGG reaction, so a group may be only a fragment of its pathway. Arrows are two-way because the pipeline did not curate directions.

1. ATP:L-aspartate 4-phosphotransferase, EC 2.7.2.4
   ATP + L-aspartate(1-) <-> 4-phosphonato-L-aspartic acid(2-) + ADP  (intracellular)
   Genes: MICA_1435 or MetaCyc_GJBW_1434_MONOMER
   KEGG R00480

2. L-Aspartate-4-semialdehyde:NADP+ oxidoreductase (phosphorylating), EC 1.2.1.11
   H(+) + 4-phosphonato-L-aspartic acid(2-) + NADPH <-> L-aspartate 4-semialdehyde + NADP(+) + phosphate  (intracellular)
   Genes: MICA_1928 or MetaCyc_GJBW_1926_MONOMER
   KEGG R02291

3. L-Homoserine:NAD+ oxidoreductase, EC 1.1.1.3
   H(+) + NADH(2-) + L-aspartate 4-semialdehyde <-> L-homoserine zwitterion + NAD(+)  (intracellular)
   Genes: MICA_1034
   KEGG R01773

4. L-homoserine:NADP+ oxidoreductase, EC 1.1.1.3
   H(+) + L-aspartate 4-semialdehyde + NADPH <-> L-homoserine zwitterion + NADP(+)  (intracellular)
   Genes: MICA_1034 or MetaCyc_GJBW_1034_MONOMER
   KEGG R01775

5. Acetyl-CoA:L-homoserine O-acetyltransferase, EC 2.3.1.31
   CoA + O-acetyl-L-homoserine zwitterion <-> acetyl-CoA(4-) + L-homoserine zwitterion  (intracellular)
   KEGG R01776

6. acetyl-CoA:L-serine O-acetyltransferase, EC 2.3.1.30
   CoA + O-acetyl-L-serine zwitterion <-> acetyl-CoA(4-) + L-serine  (intracellular)
   Genes: MICA_1617 or MetaCyc_GJBW_1616_MONOMER
   KEGG R00586

7. L-serine hydro-lyase (adding homocysteine; L-cystathionine-forming), EC 4.2.1.22
   H2O + L-cystathionine dizwitterion <-> homocysteine zwitterion + L-serine  (intracellular)
   Genes: MetaCyc_GJBW_911_MONOMER or MetaCyc_GJBW_1026_MONOMER
   KEGG R01290

8. S-Adenosyl-L-homocysteine hydrolase, EC 3.3.1.1
   S-adenosyl-L-homocysteine + H2O <-> homocysteine zwitterion + adenosine  (intracellular)
   Genes: MICA_131 or MetaCyc_GJBW_131_MONOMER
   KEGG R00192

9. O-acetyl-L-homoserine:hydrogen sulfide S-(3-amino-3-carboxypropyl)transferase, EC 2.5.1.49, 4.2.99.10, 4.2.99.8
   O-acetyl-L-homoserine zwitterion + hydrogen sulfide <-> homocysteine zwitterion + acetate  (intracellular)
   Genes: MICA_1026 or MetaCyc_GJBW_1026_MONOMER
   KEGG R01287

10. O3-acetyl-L-serine:hydrogen-sulfide 2-amino-2-carboxyethyltransferase, EC 2.5.1.47, 2.5.1.49, 2.5.1.65, 4.2.99.8
   acetate + L-cysteine zwitterion <-> O-acetyl-L-serine zwitterion + hydrogen sulfide  (intracellular)
   Genes: MICA_1618 or MICA_911 or MetaCyc_GJBW_911_MONOMER or MetaCyc_GJBW_1026_MONOMER or MetaCyc_GJBW_1617_MONOMER
   KEGG R00897

11. O3-Acetyl-L-serine acetate-lyase (adding hydrogen sulfide), EC 2.5.1.47, 2.5.1.48
   H(+) + S-sulfo-L-cysteine + acetate <-> trioxidosulfanidosulfate(1-) + O-acetyl-L-serine zwitterion  (intracellular)
   Genes: MetaCyc_GJBW_911_MONOMER or MetaCyc_GJBW_1026_MONOMER or MetaCyc_GJBW_1617_MONOMER
   KEGG R03132

12. 3-Mercaptopyruvate:cyanide sulfurtransferase, EC 2.8.1.2
   pyruvate + trioxidosulfanidosulfate(1-) <-> 3-mercaptopyruvate + HSO(3)(-)  (intracellular)
   Genes: MICA_1145
   KEGG R03105

13. L-cysteine:2-oxoglutarate aminotransferase, EC 2.6.1.1
   2-oxoglutarate + L-cysteine zwitterion <-> 3-mercaptopyruvate + glutamate(1-)  (intracellular)
   Genes: MICA_1604
   KEGG R00896

14. L-Cysteine:2-oxoglutarate aminotransferase, EC 2.6.1.1, 2.6.1.3
   2-oxoglutarate + L-cysteine zwitterion <-> 3-mercaptopyruvate + L-glutamate  (intracellular)
   Genes: MICA_1604
   KEGG R00895

15. L-cysteate:2-oxoglutarate aminotransferase, EC 2.6.1.1
   2-oxoglutarate + L-cysteate(1-) <-> 3-sulfonatopyruvate(2-) + L-glutamate  (intracellular)
   Genes: MICA_1604
   KEGG R02433

16. 3-sulfino-L-alanine:2-oxoglutarate aminotransferase, EC 2.6.1.-, 2.6.1.1
   2-oxoglutarate + 3-sulfino-L-alanine <-> 3-sulfinyl-pyruvate + L-glutamate  (intracellular)
   Genes: MICA_1604
   KEGG R02619

17. O-acetyl-L-homoserine acetate-lyase (L-homocysteine forming), EC 2.5.1.49
   H(+) + thioredoxin + trioxidosulfanidosulfate(1-) + O-acetyl-L-homoserine zwitterion <-> homocysteine zwitterion + thioredoxin disulfide + acetate + HSO(3)(-)  (intracellular)
   Genes: MICA_1026
   KEGG R02026

18. 5-Methyltetrahydrofolate:L-homocysteine S-methyltransferase, EC 2.1.1.13, 2.1.1.14
   L-methionine zwitterion + (6S)-5,6,7,8-tetrahydrofolate <-> homocysteine zwitterion + 5-methyltetrahydrofolate(2-)  (intracellular)
   KEGG R00946

19. ATP:L-methionine S-adenosyltransferase, EC 2.5.1.6
   H2O + ATP + L-methionine zwitterion <-> diphosphate(3-) + S-adenosyl-L-methionine + phosphate  (intracellular)
   Genes: MICA_1118 or MetaCyc_GJBW_1118_MONOMER
   KEGG R00177

20. S-Adenosyl-L-methionine:DNA (cytosine-5-)-methyltransferase, EC 2.1.1.37
   H(+) + a DNA 5-methylcytosine + S-adenosyl-L-homocysteine <-> DNA-Cytosines + S-adenosyl-L-methionine  (intracellular)
   Genes: MetaCyc_GJBW_569_MONOMER or MetaCyc_GJBW_982_MONOMER or MetaCyc_GJBW_1206_MONOMER or MetaCyc_GJBW_1987_MONOMER
   KEGG R04858

21. 5-Methylthio-5-deoxy-D-ribose-1-phosphate ketol-isomerase, EC 5.3.1.23
   S-methyl-5-thio-alpha-D-ribose 1-phosphate(2-) <-> S-methyl-5-thio-D-ribulose 1-phosphate(2-)  (intracellular)
   KEGG R04420

22. L-cystathionine cysteine-lyase (deaminating; 2-oxobutanoate-forming), EC 4.4.1.1
   H2O + L-cystathionine dizwitterion <-> NH4(+) + 2-oxobutanoate + L-cysteine zwitterion  (intracellular)
   Genes: MetaCyc_GJBW_1026_MONOMER
   KEGG R01001

Genes: MICA_1435, MetaCyc_GJBW_1434_MONOMER, MICA_1928, MetaCyc_GJBW_1926_MONOMER, MICA_1034, MetaCyc_GJBW_1034_MONOMER, MICA_1118, MetaCyc_GJBW_1118_MONOMER, MICA_131, MetaCyc_GJBW_131_MONOMER, MICA_1618, MICA_911, MetaCyc_GJBW_911_MONOMER, MetaCyc_GJBW_1026_MONOMER, MetaCyc_GJBW_1617_MONOMER, MICA_1617, MetaCyc_GJBW_1616_MONOMER, MICA_1604, MICA_1145, MICA_1026, MetaCyc_GJBW_569_MONOMER, MetaCyc_GJBW_982_MONOMER, MetaCyc_GJBW_1206_MONOMER, MetaCyc_GJBW_1987_MONOMER